Pseudomonas_mandelii (AuReMe/HoloInteract): streptorubin B biosynthesis
Organism: Pseudomonas mandelii
20 reactions and 13 genes.

1. ketoacyl-ACP synthase III (2.3.1.180-RXN)
   acetyl-CoA + a malonyl-[acp] + H+ → an acetoacetyl-[acp] + CoA + CO2  (cytosol)
   Genes: K3369_RS23305

2. acetoacetyl-[acyl-carrier protein] reductase (RXN-9514)
   an acetoacetyl-[acp] + NADPH + H+ → a (3R)-3-hydroxybutanoyl-[acp] + NADP+  (cytosol)
   Genes: (K3369_RS04230) or (K3369_RS03050) or (K3369_RS08970)

3. (3R)-3-hydroxybutanoyl-[acyl-carrier-protein] hydratase (4.2.1.58-RXN)
   a (3R)-3-hydroxybutanoyl-[acp] → H2O + a (2E)-but-2-enoyl-[acp]  (cytosol)
   Genes: (K3369_RS06900) or (K3369_RS23590)

4. crotonyl-[acp] reductase (RXN-9657)
   a (2E)-but-2-enoyl-[acp] + NADH + H+ → a butanoyl-[acp] + NAD+  (cytosol)
   Genes: K3369_RS13975

5. 3-oxo-hexanoyl-[acyl-carrier protein] synthase (RXN-9516)
   a butanoyl-[acp] + a malonyl-[acp] + H+ → a 3-oxohexanoyl-[acp] + CO2 + a soluble [acyl-carrier protein]  (cytosol)
   Genes: (K3369_RS08980) or (K3369_RS03045) or (K3369_RS04485) or (K3369_RS08450) or (K3369_RS23595) or (K3369_RS04475)

6. 3-hydroxyhexanoyl-[acyl-carrier protein] reductase (RXN-9518)
   a 3-oxohexanoyl-[acp] + NADPH + H+ → a (3R)-3-hydroxyhexanoyl-[acp] + NADP+  (cytosol)
   Genes: (K3369_RS04230) or (K3369_RS03050) or (K3369_RS08970)

7. 3-hydroxyacyl-[acyl-carrier-protein] dehydratase FabA (RXN-9520)
   a (3R)-3-hydroxyhexanoyl-[acp] → a (2E)-hex-2-enoyl-[acp] + H2O  (cytosol)
   Genes: (K3369_RS06900) or (K3369_RS23590)

8. trans hex-2-enoyl-[acp]-reductase (RXN-9658)
   a (2E)-hex-2-enoyl-[acp] + NADH + H+ → a hexanoyl-[acp] + NAD+  (cytosol)
   Genes: K3369_RS13975

9. 3-oxo-octanoyl-[acyl-carrier protein] synthase (RXN-9523)
   a hexanoyl-[acp] + a malonyl-[acp] + H+ → a 3-oxooctanoyl-[acp] + CO2 + a soluble [acyl-carrier protein]  (cytosol)
   Genes: (K3369_RS08980) or (K3369_RS03045) or (K3369_RS04485) or (K3369_RS08450) or (K3369_RS23595) or (K3369_RS04475)

10. 3-oxo-octanoyl-[acyl-carrier protein] reductase (RXN-9524)
   a 3-oxooctanoyl-[acp] + NADPH + H+ → a (3R)-3-hydroxyoctanoyl-[acp] + NADP+  (cytosol)
   Genes: (K3369_RS04230) or (K3369_RS03050) or (K3369_RS08970)

11. 3-hydroxyacyl-[acyl-carrier-protein] dehydratase FabA (4.2.1.59-RXN)
   a (3R)-3-hydroxyoctanoyl-[acp] → a (2E)-oct-2-enoyl-[acp] + H2O  (cytosol)
   Genes: (K3369_RS06900) or (K3369_RS23590)

12. trans oct-2-enoyl-[acp] reductase (RXN-9659)
   a (2E)-oct-2-enoyl-[acp] + NADH + H+ → an octanoyl-[acp] + NAD+  (cytosol)
   Genes: K3369_RS13975

13. 3-oxo-decanoyl-[acyl-carrier protein] synthase (RXN-9527)
   an octanoyl-[acp] + a malonyl-[acp] + H+ → a 3-oxodecanoyl-[acp] + CO2 + a soluble [acyl-carrier protein]  (cytosol)
   Genes: (K3369_RS08980) or (K3369_RS03045) or (K3369_RS04485) or (K3369_RS08450) or (K3369_RS23595) or (K3369_RS04475)

14. 3-oxo-decanoyl-[acyl-carrier protein] reductase (RXN-9528)
   a 3-oxodecanoyl-[acp] + NADPH + H+ → a (3R)-3-hydroxydecanoyl-[acp] + NADP+  (cytosol)
   Genes: (K3369_RS04230) or (K3369_RS03050) or (K3369_RS08970)

15. 3-hydroxyacyl-[acyl-carrier-protein] dehydratase FabA (RXN-9655)
   a (3R)-3-hydroxydecanoyl-[acp] → a (2E)-dec-2-enoyl-[acp] + H2O  (cytosol)
   Genes: (K3369_RS06900) or (K3369_RS23590)

16. trans-Δ2-decenoyl-[acp]-reductase (RXN-9660)
   a (2E)-dec-2-enoyl-[acp] + NADH + H+ → a decanoyl-[acp] + NAD+  (cytosol)
   Genes: K3369_RS13975

17. 3-oxo-dodecanoyl-[acyl-carrier protein] synthase (RXN-9531)
   a decanoyl-[acp] + a malonyl-[acp] + H+ → a 3-oxododecanoyl-[acp] + CO2 + a soluble [acyl-carrier protein]  (cytosol)
   Genes: (K3369_RS08980) or (K3369_RS03045) or (K3369_RS04485) or (K3369_RS08450) or (K3369_RS23595) or (K3369_RS04475)

18. 3-oxo-dodecanoyl-[acyl-carrier protein] reductase (RXN-9532)
   a 3-oxododecanoyl-[acp] + NADPH + H+ → a (3R)-3-hydroxydodecanoyl-[acp] + NADP+  (cytosol)
   Genes: (K3369_RS04230) or (K3369_RS03050) or (K3369_RS08970)

19. 3-hydroxyacyl-[acyl-carrier-protein] dehydratase FabA (RXN-9533)
   a (3R)-3-hydroxydodecanoyl-[acp] → a (2E)-dodec-2-enoyl-[acp] + H2O  (cytosol)
   Genes: (K3369_RS06900) or (K3369_RS23590)

20. trans dodec-2-enoyl-[acp] reductase (RXN-9661)
   a (2E)-dodec-2-enoyl-[acp] + NADH + H+ → a dodecanoyl-[acp] + NAD+  (cytosol)
   Genes: K3369_RS13975